One subsystem of Path2Models BMID000000141217, a genome-scale metabolic model of Comamonas testosteroni (strain CNB-2): 11 reactions and 11 genes.
The model assigns no subsystems; reactions are grouped by the KEGG pathway of their KEGG reaction, so a group may be only a fragment of its pathway. Arrows are two-way because the pipeline did not curate directions.

1. 4-carboxymethylenebut-2-en-4-olide lactonohydrolase, EC 3.1.1.45
   H2O + trans-dienelactone <=> H(+) + maleylacetate  (intracellular)
   Genes: CtCNB1_0292 or CtCNB1_0924

2. 4-Carboxymethylenebut-2-en-4-olide lactonohydrolase, EC 3.1.1.45
   H2O + 4-carboxylatomethylenebut-2-en-4-olide <=> H(+) + maleylacetate  (intracellular)
   Genes: CtCNB1_0292 or CtCNB1_0924

3. 4-carboxymethylenebut-2-en-4-olide lactonohydrolase, EC 3.1.1.45
   H2O + 2,5-dichloro-trans-dienelactone <=> H(+) + 2,5-dichloro-4-oxohex-2-enedioate(2-)  (intracellular)
   Genes: CtCNB1_0292 or CtCNB1_0924

4. R05511, EC 3.1.1.45
   H2O + cis-2-chloro-4-carboxylatomethylenebut-2-en-1,4-olide <=> H(+) + 2-chloromaleylacetate  (intracellular)
   Genes: CtCNB1_0292 or CtCNB1_0924

5. R05406, EC 1.13.11.2
   H(+) + 5-Chloro-2-hydroxymuconic semialdehyde <=> 4-chlorocatechol + dioxygen  (intracellular)
   Genes: CtCNB1_3155

6. benzene,NADH:oxygene 1,2-oxidoreductase, EC 1.14.12.3
   H(+) + NADH(2-) + benzene + dioxygen <=> cis-1,2-dihydrobenzene-1,2-diol + NAD(+)  (intracellular)
   Genes: CtCNB1_2889

7. phenol hydroxylase, EC 1.14.13.-
   H2O + phenol + NAD(+) <=> H(+) + NADH(2-) + benzene + dioxygen  (intracellular)
   Genes: CtCNB1_3157 or CtCNB1_3158 or CtCNB1_3159 or CtCNB1_3160 or CtCNB1_3161 or CtCNB1_3162

8. phenol hydroxylase, EC 1.14.13.-, 1.14.13.29, 1.14.13.7
   H(+) + NADH(2-) + phenol + dioxygen <=> catechol + H2O + NAD(+)  (intracellular)
   Genes: CtCNB1_3157 or CtCNB1_3158 or CtCNB1_3159 or CtCNB1_3160 or CtCNB1_3161 or CtCNB1_3162

9. Resorcinol,NADPH:oxogen oxidoreductase (2-hydroxylating), EC 1.14.13.7
   H2O + NADP(+) + benzene-1,2,4-triol <=> H(+) + dioxygen + resorcinol + NADPH  (intracellular)
   Genes: CtCNB1_3410

10. Protoanemonin lactonohydrolase, EC 3.1.1.45
   H2O + protoanemonin <=> H(+) + cis-Acetylacrylate  (intracellular)
   Genes: CtCNB1_0292 or CtCNB1_0924

11. 2,3,5-trichlorodienelactone lactonohydrolase, EC 3.1.1.45
   H2O + 2,3,5-Trichlorodienelactone <=> H(+) + 2,3,5-trichloromaleylacetic acid  (intracellular)
   Genes: CtCNB1_0292 or CtCNB1_0924

Subsystem: Chlorocyclohexane and chlorobenzene degradation